One subsystem of AC (cumbof/muODE), a genome-scale metabolic model of an organism or community that the file does not name: 71 reactions and 7 genes.

reaction | equation | compartment | EC | gene rule | PMID
Dodecanoyl-[acyl-carrier protein]:malonyl-CoA C-acyltransferase(decarboxylating, oxoacyl- and enoyl-reducing) | H+ + NADH + (2E)-Dodecenoyl-[acp] -> NAD + Dodecanoyl-ACP | cytosol | 1.3.1.9 | CP102254_1_2008 or CP102254_1_2239 or CP102254_1_3286 | -
dodecanoyl-[acyl-carrier-protein]:malonyl-[acyl-carrier-protein] C-acyltransferase (decarboxylating) | H+ + Dodecanoyl-ACP + Malonyl-acyl-carrierprotein- -> CO2 + 3-oxotetradecanoyl-acp + ACP | cytosol | 2.3.1.179, 2.3.1.41 | CP102254_1_1386 or CP102254_1_2239 or CP102254_1_3120 or CP102254_1_3286 | -
(3R)-3-Hydroxytetradecanoyl-[acyl-carrier-protein]:NADP+ oxidoreductase | NADP + HMA <-> H+ + NADPH + 3-oxotetradecanoyl-acp | cytosol | 2.3.1.85, 2.3.1.86 | CP102254_1_2239 or CP102254_1_3286 | -
Dodecanoyl-[acyl-carrier-protein] hydrolase | H2O + Dodecanoyl-ACP -> H+ + ACP + ddca | cytosol | 3.1.2.21 | CP102254_1_1670 or CP102254_1_1755 | -
(3R)-3-Hydroxybutanoyl-[acyl-carrier-protein] hydro-lyase | (R)-3-Hydroxybutanoyl-[acyl-carrier protein] -> H2O + But-2-enoyl-[acyl-carrier protein] | cytosol | 4.2.1.59 | - | -
Butyryl-[acyl-carrier protein]:malonyl-CoA C-acyltransferase(decarboxylating, oxoacyl- and enoyl-reducing) | H+ + NADH + But-2-enoyl-[acyl-carrier protein] -> NAD + Butyryl-ACP | cytosol | 1.3.1.9 | CP102254_1_2008 or CP102254_1_2239 or CP102254_1_3286 | -
butyryl-[acyl-carrier protein]:malonyl-[acyl-carrier-protein] C-acyltransferase (decarboxylating) | H+ + Butyryl-ACP + Malonyl-acyl-carrierprotein- -> CO2 + 3-Oxohexanoyl-[acp] + ACP | cytosol | 2.3.1.179, 2.3.1.41 | CP102254_1_1386 or CP102254_1_2239 or CP102254_1_3120 or CP102254_1_3286 | -
(3R)-3-Hydroxyhexanoyl-[acyl-carrier-protein]:NADP+ oxidoreductase | NADP + D-3-Hydroxyhexanoyl-[acp] <-> H+ + NADPH + 3-Oxohexanoyl-[acp] | cytosol | 2.3.1.85, 2.3.1.86 | CP102254_1_2239 or CP102254_1_3286 | -
3-hydroxyacyl-[acyl-carrier-protein] dehydratase (n-C4:0) | (R)-3-Hydroxyacyl-[acyl-carrier protein] <-> H2O + But-2-enoyl-[acyl-carrier protein] | cytosol | 4.2.1.59 | - | -
(3R)-3-Hydroxybutanoyl-[acyl-carrier-protein] hydro-lyase | D-3-Hydroxyhexanoyl-[acp] <-> H2O + (2E)-Hexenoyl-[acp] | cytosol | 2.3.1.85, 2.3.1.86 | CP102254_1_2239 or CP102254_1_3286 | -
Hexanoyl-[acyl-carrier protein]:malonyl-CoA C-acyltransferase(decarboxylating, oxoacyl- and enoyl-reducing) | H+ + NADH + (2E)-Hexenoyl-[acp] -> NAD + Hexanoyl-ACP | cytosol | 1.3.1.9 | CP102254_1_2008 or CP102254_1_2239 or CP102254_1_3286 | -
hexanoyl-[acyl-carrier protein]:malonyl-[acyl-carrier-protein] C-acyltransferase (decarboxylating) | H+ + Hexanoyl-ACP + Malonyl-acyl-carrierprotein- -> CO2 + 3-oxooctanoyl-acp + ACP | cytosol | 2.3.1.179, 2.3.1.41 | CP102254_1_1386 or CP102254_1_2239 or CP102254_1_3120 or CP102254_1_3286 | -
(3R)-3-Hydroxyoctanoyl-[acyl-carrier-protein]:NADP+ oxidoreductase | NADP + (R)-3-Hydroxyoctanoyl-[acyl-carrier protein] <-> H+ + NADPH + 3-oxooctanoyl-acp | cytosol | 2.3.1.85, 2.3.1.86 | CP102254_1_2239 or CP102254_1_3286 | -
(3R)-3-Hydroxypalmitoyl-[acyl-carrier-protein] hydro-lyase | R-3-hydroxypalmitoyl-acyl-carrierprotein- <-> H2O + (2E)-Hexadecenoyl-[acp] | cytosol | 2.3.1.85, 2.3.1.86 | CP102254_1_2239 or CP102254_1_3286 | -
Hexadecanoyl-[acyl-carrier protein]:malonyl-CoA C-acyltransferase(decarboxylating, oxoacyl- and enoyl-reducing) | H+ + NADH + (2E)-Hexadecenoyl-[acp] -> NAD + hexadecanoyl-acp | cytosol | 1.3.1.9 | CP102254_1_2008 or CP102254_1_2239 or CP102254_1_3286 | -
trans hexadecenoyl-[acp] reductase | H+ + NADH + (2E)-Hexadecenoyl-[acp] -> NAD + Palmitoyl-ACP | cytosol | 1.3.1.9 | CP102254_1_2008 | -
(3R)-3-Hydroxybutanoyl-[acyl-carrier-protein] hydro-lyase | (R)-3-Hydroxyoctanoyl-[acyl-carrier protein] -> H2O + (2E)-Octenoyl-[acp] | cytosol | 2.3.1.85, 2.3.1.86 | CP102254_1_2239 or CP102254_1_3286 | -
Octanoyl-[acyl-carrier protein]:malonyl-CoA C-acyltransferase(decarboxylating, oxoacyl- and enoyl-reducing) | H+ + NADH + (2E)-Octenoyl-[acp] -> NAD + Octanoyl-ACP | cytosol | 1.3.1.9 | CP102254_1_2008 or CP102254_1_2239 or CP102254_1_3286 | -
Octanoyl-[acyl-carrier protein]:malonyl-[acyl-carrier-protein] C-acyltransferase (decarboxylating) | H+ + Octanoyl-ACP + Malonyl-acyl-carrierprotein- -> CO2 + 3-oxodecanoyl-acp + ACP | cytosol | 2.3.1.179, 2.3.1.41 | CP102254_1_1386 or CP102254_1_2239 or CP102254_1_3120 or CP102254_1_3286 | -
(3R)-3-Hydroxydecanoyl-[acyl-carrier-protein]:NADP+ oxidoreductase | H+ + NADPH + 3-oxodecanoyl-acp -> NADP + (R)-3-Hydroxydecanoyl-[acyl-carrier protein] | cytosol | 2.3.1.85, 2.3.1.86 | CP102254_1_2239 or CP102254_1_3286 | -
(3R)-3-Hydroxybutanoyl-[acyl-carrier-protein] hydro-lyase | (R)-3-Hydroxydecanoyl-[acyl-carrier protein] <-> H2O + (2E)-Decenoyl-[acp] | cytosol | 2.3.1.85, 2.3.1.86 | CP102254_1_2239 or CP102254_1_3286 | -
Decanoyl-[acyl-carrier protein]:malonyl-CoA C-acyltransferase(decarboxylating, oxoacyl- and enoyl-reducing) | H+ + NADH + (2E)-Decenoyl-[acp] -> NAD + Decanoyl-ACP | cytosol | 1.3.1.9 | CP102254_1_2008 or CP102254_1_2239 or CP102254_1_3286 | -
Decanoyl-[acyl-carrier protein]:malonyl-[acyl-carrier-protein] C-acyltransferase (decarboxylating) | H+ + Decanoyl-ACP + Malonyl-acyl-carrierprotein- -> CO2 + 3-oxododecanoyl-acp + ACP | cytosol | 2.3.1.179, 2.3.1.41 | CP102254_1_1386 or CP102254_1_2239 or CP102254_1_3120 or CP102254_1_3286 | -
(3R)-3-Hydroxydodecanoyl-[acyl-carrier-protein]:NADP+ oxidoreductase | NADP + D-3-Hydroxydodecanoyl-[acp] <-> H+ + NADPH + 3-oxododecanoyl-acp | cytosol | 2.3.1.85, 2.3.1.86 | CP102254_1_2239 or CP102254_1_3286 | -
fatty-acyl-ACP hydrolase | H2O + Decanoyl-ACP -> H+ + ACP + Decanoate | cytosol | 3.1.2.14 | - | -
fatty-acyl-ACP hydrolase | H2O + Octanoyl-ACP -> H+ + ACP + octanoate | cytosol | 3.1.2.14 | - | -
(3R)-3-Hydroxypalmitoyl-[acyl-carrier-protein] hydro-lyase | HMA <-> H2O + (2E)-Tetradecenoyl-[acp] | cytosol | 2.3.1.85, 2.3.1.86 | CP102254_1_2239 or CP102254_1_3286 | -
Tetradecanoyl-[acyl-carrier protein]:malonyl-CoA C-acyltransferase(decarboxylating, oxoacyl- and enoyl-reducing) | H+ + NADH + (2E)-Tetradecenoyl-[acp] -> NAD + Myristoyl-ACP | cytosol | 1.3.1.9 | CP102254_1_2008 or CP102254_1_2239 or CP102254_1_3286 | -
Tetradecanoyl-[acyl-carrier protein]:malonyl-[acyl-carrier-protein] C-acyltransferase (decarboxylating) | H+ + Myristoyl-ACP + Malonyl-acyl-carrierprotein- -> CO2 + 3-oxohexadecanoyl-acp + ACP | cytosol | 2.3.1.179, 2.3.1.41 | CP102254_1_1386 or CP102254_1_2239 or CP102254_1_3120 or CP102254_1_3286 | -
(3R)-3-Hydroxypalmitoyl-[acyl-carrier-protein]:NADP+ oxidoreductase | NADP + R-3-hydroxypalmitoyl-acyl-carrierprotein- <-> H+ + NADPH + 3-oxohexadecanoyl-acp | cytosol | 2.3.1.85, 2.3.1.86 | CP102254_1_2239 or CP102254_1_3286 | -
fatty-acyl-ACP hydrolase | H2O + Myristoyl-ACP -> H+ + ACP + Myristic acid | cytosol | 3.1.2.14 | - | -
(3R)-3-Hydroxybutanoyl-[acyl-carrier protein]:NADP+ oxidoreductase | NADP + (R)-3-Hydroxybutanoyl-[acyl-carrier protein] <-> H+ + NADPH + Acetoacetyl-ACP | cytosol | 2.3.1.85, 2.3.1.86 | CP102254_1_2239 or CP102254_1_3286 | -
Acyl-[acyl-carrier-protein]:malonyl-[acyl-carrier-protein] C-acyltransferase (decarboxylating) | H+ + Malonyl-acyl-carrierprotein- + Acetyl-ACP -> CO2 + Acetoacetyl-ACP + ACP | cytosol | 2.3.1.179, 2.3.1.41 | CP102254_1_1386 or CP102254_1_2239 or CP102254_1_3120 or CP102254_1_3286 | -
4-methyl-3-oxo-hexanoyl-ACP:NADP+ oxidoreductase | H+ + NADPH + 4-methyl-3-oxo-hexanoyl-ACP <-> NADP + 4-methyl-3-hydroxy-hexanoyl-ACP | cytosol | 1.1.1.100 | - | -
6-methyl-3-oxo-octanoyl-ACP:NADP+ oxidoreductase | H+ + NADPH + 6-methyl-3-oxo-octanoyl-ACP <-> NADP + 6-methyl-3-hydroxy-octanoyl-ACP | cytosol | 1.1.1.100 | - | -
8-methyl-3-oxo-decanoyl-ACP:NADP+ oxidoreductase | H+ + NADPH + 8-methyl-3-oxo-decanoyl-ACP <-> NADP + 8-methyl-3-hydroxy-decanoyl-ACP | cytosol | 1.1.1.100 | - | -
10-methyl-3-oxo-dodecanoyl-ACP:NADP+ oxidoreductase | H+ + NADPH + 10-methyl-3-oxo-dodecanoyl-ACP <-> NADP + 10-methyl-3-hydroxy-dodecanoyl-ACP | cytosol | 1.1.1.100 | - | -
12-methyl-3-oxo-tetra-decanoyl-ACP:NADP+ oxidoreductase | H+ + NADPH + 12-methyl-3-oxo-tetra-decanoyl-ACP <-> NADP + 12-methyl-3-hydroxy-tetra-decanoyl-ACP | cytosol | 1.1.1.100 | - | -
14-methyl-3-oxo-hexa-decanoyl-ACP:NADP+ oxidoreductase | H+ + NADPH + 14-methyl-3-oxo-hexa-decanoyl-ACP <-> NADP + 14-methyl-3-hydroxy-hexa-decanoyl-ACP | cytosol | 1.1.1.100 | - | -
5-methyl-3-oxo-hexanoyl-ACP:NADP+ oxidoreductase | H+ + NADPH + 5-methyl-3-oxo-hexanoyl-ACP <-> NADP + 5-methyl-3-hydroxy-hexanoyl-ACP | cytosol | 1.1.1.100 | - | -
7-methyl-3-oxo-octanoyl-ACP:NADP+ oxidoreductase | H+ + NADPH + 7-methyl-3-oxo-octanoyl-ACP <-> NADP + 7-methyl-3-hydroxy-octanoyl-ACP | cytosol | 1.1.1.100 | - | -
9-methyl-3-oxo-decanoyl-ACP:NADP+ oxidoreductase | H+ + NADPH + 9-methyl-3-oxo-decanoyl-ACP <-> NADP + 9-methyl-3-hydroxy-decanoyl-ACP | cytosol | 1.1.1.100 | - | -
11-methyl-3-oxo-dodecanoyl-ACP:NADP+ oxidoreductase | H+ + NADPH + 11-methyl-3-oxo-dodecanoyl-ACP <-> NADP + 11-methyl-3-hydroxy-dodecanoyl-ACP | cytosol | 1.1.1.100 | - | -
13-methyl-3-oxo-tetra-decanoyl-ACP:NADP+ oxidoreductase | H+ + NADPH + 13-methyl-3-oxo-tetra-decanoyl-ACP <-> NADP + 13-methyl-3-hydroxy-tetra-decanoyl-ACP | cytosol | 1.1.1.100 | - | -
15-methyl-3-oxo-hexa-decanoyl-ACP:NADP+ oxidoreductase | H+ + NADPH + 15-methyl-3-oxo-hexa-decanoyl-ACP <-> NADP + 15-methyl-3-hydroxy-hexa-decanoyl-ACP | cytosol | 1.1.1.100 | - | -
4-methyl-3-oxo-pentanoyl-ACP:NADP+ oxidoreductase | H+ + NADPH + 4-methyl-3-oxo-pentanoyl-ACP <-> NADP + 4-methyl-3-hydroxy-pentanoyl-ACP | cytosol | 1.1.1.100 | - | -
6-methyl-3-oxo-heptanoyl-ACP:NADP+ oxidoreductase | H+ + NADPH + 6-methyl-3-oxo-heptanoyl-ACP <-> NADP + 6-methyl-3-hydroxy-heptanoyl-ACP | cytosol | 1.1.1.100 | - | -
8-methyl-3-oxo-nonanoyl-ACP:NADP+ oxidoreductase | H+ + NADPH + 8-methyl-3-oxo-nonanoyl-ACP <-> NADP + 8-methyl-3-hydroxy-nonanoyl-ACP | cytosol | 1.1.1.100 | - | -
10-methyl-3-oxo-undecanoyl-ACP:NADP+ oxidoreductase | H+ + NADPH + 10-methyl-3-oxo-undecanoyl-ACP <-> NADP + 10-methyl-3-hydroxy-undecanoyl-ACP | cytosol | 1.1.1.100 | - | -
12-methyl-3-oxo-tridecanoyl-ACP:NADP+ oxidoreductase | H+ + NADPH + 12-methyl-3-oxo-tridecanoyl-ACP <-> NADP + 12-methyl-3-hydroxy-tridecanoyl-ACP | cytosol | 1.1.1.100 | - | -
14-methyl-3-oxo-pentadecanoyl-ACP:NADP+ oxidoreductase | H+ + NADPH + 14-methyl-3-oxo-pentadecanoyl-ACP <-> NADP + 14-methyl-3-hydroxy-pentadecanoyl-ACP | cytosol | 1.1.1.100 | - | -
3-Hydroxyoctodecanoyl-ACP:NADP+ oxidoreductase | H+ + NADPH + 3-Oxooctodecanoyl-ACP <-> NADP + 3-Hydroxyoctodecanoyl-ACP | cytosol | 1.1.1.100 | - | -
acyl-[acyl-carrier-protein]:NAD+ oxidoreductase | H+ + NADH + trans-2,3-Dehydroacyl-[acyl-carrier protein] -> NAD + Acyl-[acyl-carrier protein] | cytosol | 1.3.1.9 | CP102254_1_2008 | -
(3R)-3-Hydroxypalmitoyl-[acyl-carrier protein] hydro-lyase | R-3-hydroxypalmitoyl-acyl-carrierprotein- <-> H2O + 2-Hexadecenoyl-[acyl-carrier protein] | cytosol | 4.2.1.59 | - | -
rxn07579 | H+ + NADH + (2E)-Octadecenoyl-[acp] -> NAD + Stearoyl-[acyl-carrier protein] | cytosol | 1.3.1.9 | CP102254_1_2008 | -
RXN-9548 | H2O + Stearoyl-[acyl-carrier protein] -> H+ + ACP + ocdca | cytosol | 3.1.2.14 | - | -
3-oxoacyl-[acyl-carrier-protein] reductase (n-C12:1) | H+ + NADPH + 3-oxo-cis-dodec-5-enoyl-[acyl-carrier protein] <-> NADP + (R)-3-hydroxy-cis-dodec-5-enoyl-[acyl-carrier protein] | cytosol | 1.1.1.100 | - | -
3-hydroxyacyl-[acyl-carrier-protein] dehydratase (n-C12:1) | (R)-3-hydroxy-cis-dodec-5-enoyl-[acyl-carrier protein] -> H2O + trans-3-cis-5-dodecenoyl-[acyl-carrier protein] | cytosol | 4.2.1.59 | - | -
enoyl-[acyl-carrier-protein] reductase (NADH) (n-C12:1) | H+ + NADH + trans-3-cis-5-dodecenoyl-[acyl-carrier protein] <-> NAD + cis-dodec-5-enoyl-[acyl-carrier protein] | cytosol | 1.3.1.9 | CP102254_1_2008 | -
3-oxoacyl-[acyl-carrier-protein] reductase (n-C14:1) | H+ + NADPH + 3-oxo-cis-myristol-7-eoyl-[acyl-carrier protein] <-> NADP + (R)-3-hydroxy-cis-myristol-7-eoyl-[acyl-carrier protein] | cytosol | 1.1.1.100 | - | -
3-hydroxyacyl-[acyl-carrier-protein] dehydratase (n-C14:1) | (R)-3-hydroxy-cis-myristol-7-eoyl-[acyl-carrier protein] -> H2O + trans-3-cis-7-myristoleoyl-[acyl-carrier protein] | cytosol | 4.2.1.59 | - | -
enoyl-[acyl-carrier-protein] reductase (NADH) (n-C14:1) | H+ + NADH + trans-3-cis-7-myristoleoyl-[acyl-carrier protein] <-> NAD + Tetradecenoyl-ACP | cytosol | 1.3.1.9 | CP102254_1_2008 | -
3-oxoacyl-[acyl-carrier-protein] reductase (n-C16:1) | H+ + NADPH + 3-oxo-cis-palm-9-eoyl-[acyl-carrier protein] <-> NADP + (R)-3-hydroxy-cis-palm-9-eoyl-[acyl-carrier protein] | cytosol | 1.1.1.100 | - | -
3-hydroxyacyl-[acyl-carrier-protein] dehydratase (n-C16:1) | (R)-3-hydroxy-cis-palm-9-eoyl-[acyl-carrier protein] -> H2O + trans-3-cis-9-palmitoleoyl-[acyl-carrier protein] | cytosol | 4.2.1.59 | - | -
enoyl-[acyl-carrier-protein] reductase (NADH) (n-C16:1) | H+ + NADH + trans-3-cis-9-palmitoleoyl-[acyl-carrier protein] <-> NAD + Hexadecenoyl-ACP | cytosol | 1.3.1.9 | CP102254_1_2008 | -
3-oxoacyl-[acyl-carrier-protein] reductase (n-C18:0) | H+ + NADPH + 3-Oxooctadecanoyl-[acyl-carrier protein] <-> NADP + R-3-Hydroxyoctadecanoyl-acyl-carrierprotein- | cytosol | 1.1.1.100 | - | -
3-hydroxyacyl-[acyl-carrier-protein] dehydratase (n-C18:0) | R-3-Hydroxyoctadecanoyl-acyl-carrierprotein- -> H2O + trans-octadec-2-enoyl-[acyl-carrier protein] | cytosol | 4.2.1.59 | - | -
3-oxoacyl-[acyl-carrier-protein] reductase (n-C18:1) | H+ + NADPH + 3-oxo-cis-vacc-11-enoyl-[acyl-carrier protein] <-> NADP + (R)-3-hydroxy-cis-vacc-11-enoyl-[acyl-carrier protein] | cytosol | 1.1.1.100 | - | -
3-hydroxyacyl-[acyl-carrier-protein] dehydratase (n-C18:1) | (R)-3-hydroxy-cis-vacc-11-enoyl-[acyl-carrier protein] -> H2O + trans-3-cis-11-vacceoyl-[acyl-carrier protein] | cytosol | 4.2.1.59 | - | -
enoyl-[acyl-carrier-protein] reductase (NADH) (n-C18:1) | H+ + NADH + trans-3-cis-11-vacceoyl-[acyl-carrier protein] <-> NAD + Octadecenoyl-ACP | cytosol | 1.3.1.9 | CP102254_1_2008 | -
fatty-acyl-ACP hydrolase | H2O + Octadecanoyl-ACP -> H+ + ACP + ocdca | cytosol | 3.1.2.14 | - | -

Genes: CP102254_1_2008, CP102254_1_2239, CP102254_1_3286, CP102254_1_1386, CP102254_1_3120, CP102254_1_1670, CP102254_1_1755

Subsystem: cis-vaccenate biosynthesis